bin67.mdl (vicru93/Community-scale-metabolic-modelling-in-AD): Inorganic Ion Transport and Metabolism
Organism: an organism or community that the file does not name
6 reactions and 1 gene.
The model file names no subsystems; reactions are grouped by the subsystem or pathway that their identifiers have in BiGG, VMH, KEGG or MetaCyc, so a group may be only a fragment of its pathway.

reaction | equation | compartment | EC | gene rule | PMID
rxn05516_c0: Cadmium-translocating P-type ATPase | H2O [cytosol] + ATP [cytosol] + Cd2+ [cytosol] => ADP [cytosol] + Phosphate [cytosol] + H+ [cytosol] + Cd2+ [extracellular space] | several | 3.6.3.3, 3.6.3.46 | bin67.fa_assembly.RAST.CDS.307 | -
rxn08715_c0: Mercury (Hg+2) ABC transporter (periplasm) | H2O [cytosol] + ATP [cytosol] + Hg2+ [cytosol] => ADP [cytosol] + Phosphate [cytosol] + H+ [cytosol] + Hg2+ [extracellular space] | several | - | bin67.fa_assembly.RAST.CDS.307 | -
rxn05195_c0: ATP phosphohydrolase (ferric-ion-transporting) | H2O [cytosol] + ATP [cytosol] + fe3 [extracellular space] => ADP [cytosol] + Phosphate [cytosol] + H+ [cytosol] + fe3 [cytosol] | several | 3.6.3.30 | - | -
rxn08502_e0: enterobactin Fe(III) binding (spontaneous) | Enterobactin + fe3 <=> Fe-enterochlin | extracellular space | - | - | -
rxn05150_c0: zinc transport via ABC system | H2O [cytosol] + ATP [cytosol] + Zn2+ [extracellular space] => ADP [cytosol] + Phosphate [cytosol] + Zn2+ [cytosol] + H+ [cytosol] | several | 3.A.1.15.-, 7.2.2.s | - | -
rxn08233_c0: Chloride/proton antiport | H+ [cytosol] + 2 Cl- [extracellular space] => H+ [extracellular space] + 2 Cl- [cytosol] | several | - | - | -